Purine synthesis in Streptococcus thermophilus LMG 18311
Subsystem of AGORA 1.03 Streptococcus thermophilus LMG 18311, a genome-scale metabolic model of Streptococcus thermophilus LMG 18311. It holds 11 reactions and 10 genes.

1. adenylsuccinate lyase (ADSL1r), EC 4.3.2.2
   N6-(1,2-Dicarboxyethyl)-AMP ⇌ AMP + Fumarate  (cytosol)
   Genes: 264199.4.peg.47

2. adenylosuccinate lyase (ADSL2r), EC 4.3.2.2
   (S)-2-[5-Amino-1-(5-phospho-D-ribosyl)imidazole-4-carboxamido]succinate ⇌ 5-Amino-1-(5-Phospho-D-ribosyl)imidazole-4-carboxamide + Fumarate  (cytosol)
   Genes: 264199.4.peg.47

3. Phosphoribosylaminoimidazolecarboxamide Formyltransferase (AICART), EC 2.1.2.3
   10-Formyltetrahydrofolate + 5-Amino-1-(5-Phospho-D-ribosyl)imidazole-4-carboxamide ⇌ 5-Formamido-1-(5-phospho-D-ribosyl)imidazole-4-carboxamide + 5,6,7,8-Tetrahydrofolate  (cytosol)
   Genes: 264199.4.peg.37

4. IMP Cyclohydrolase (IMPC), EC 2.1.2.3, 3.5.4.10
   H2O + IMP ⇌ 5-Formamido-1-(5-phospho-D-ribosyl)imidazole-4-carboxamide  (cytosol)
   Genes: 264199.4.peg.37

5. Glutamine Phosphoribosyldiphosphate Amidotransferase (GLUPRT), EC 2.4.2.14
   L-glutamine + H2O + 5-Phospho-alpha-D-ribose 1-diphosphate → L-glutamate(1-) + Diphosphate + 5-Phospho-beta-D-ribosylamine  (cytosol)
   Genes: 264199.4.peg.34

6. phosphoribosylglycinamide synthetase (PRAGS)
   ATP + Glycine + 5-Phospho-beta-D-ribosylamine → ADP + N1-(5-Phospho-D-ribosyl)glycinamide + H+ + phosphate  (cytosol)
   Genes: 264199.4.peg.42

7. phosphoribosylglycinamide formyltransferase, irreversible (GARFTi)
   10-Formyltetrahydrofolate + N1-(5-Phospho-D-ribosyl)glycinamide → N2-Formyl-N1-(5-phospho-D-ribosyl)glycinamide + H+ + 5,6,7,8-Tetrahydrofolate  (cytosol)
   Genes: 264199.4.peg.36

8. Phosphoribosylformylglycinamidine Synthase (PRFGS), EC 6.3.5.3
   ATP + N2-Formyl-N1-(5-phospho-D-ribosyl)glycinamide + L-glutamine + H2O → ADP + 2-(Formamido)-N1-(5-phospho-D-ribosyl)acetamidine + L-glutamate(1-) + H+ + phosphate  (cytosol)
   Genes: 264199.4.peg.33

9. phosphoribosylaminoimidazole synthase (PRAIS), EC 6.3.3.1
   ATP + 2-(Formamido)-N1-(5-phospho-D-ribosyl)acetamidine → ADP + 5-amino-1-(5-phospho-D-ribosyl)imidazole + 2 H+ + phosphate  (cytosol)
   Genes: 264199.4.peg.35

10. Phosphoribosylaminoimidazole carboxylase (AIRC4)
   5-amino-1-(5-phospho-D-ribosyl)imidazole + ATP + Bicarbonate → 5-amino-1-(5-phospho-D-ribosyl)imidazole-4-carboxylate + ADP + H+ + phosphate  (cytosol)
   Genes: 264199.4.peg.43 and 264199.4.peg.44

11. phosphoribosylaminoimidazolesuccinocarboxamide synthase (PRASCSi), EC 6.3.2.6
   5-amino-1-(5-phospho-D-ribosyl)imidazole-4-carboxylate + L-aspartate(1-) + ATP → (S)-2-[5-Amino-1-(5-phospho-D-ribosyl)imidazole-4-carboxamido]succinate + ADP + H+ + phosphate  (cytosol)
   Genes: 264199.4.peg.32

Genes: 264199.4.peg.47, 264199.4.peg.37, 264199.4.peg.43, 264199.4.peg.44, 264199.4.peg.36, 264199.4.peg.34, 264199.4.peg.42, 264199.4.peg.35, 264199.4.peg.32, 264199.4.peg.33